Biosynthesis of cofactors - Olleya sp. Bg11-27
KEGG pathway oll01240
Organism: Olleya sp. Bg11-27 (Prokaryotes > Bacteria > Bacteroidota > Olleya)
Derived from the reference map by orthology, which does not show that the pathway is active here.
Class: Pathway map

Heme biosynthesis, plants and bacteria, glutamate => heme (module M00121, complete in this genome)
1) L-Glutamate => L-Glutamyl-tRNA(Glu). tRNA(Glu) + L-Glutamate + ATP <=> L-Glutamyl-tRNA(Glu) + Diphosphate + AMP (R05578, EC 6.1.1.17). Catalysed by glutamyl-tRNA synthetase: CW732_03045.
2) L-Glutamyl-tRNA(Glu) => (S)-4-Amino-5-oxopentanoate. L-Glutamyl-tRNA(Glu) + NADPH + H+ <=> (S)-4-Amino-5-oxopentanoate + tRNA(Glu) + NADP+ (R04109, EC 1.2.1.70). Catalysed by glutamyl-tRNA reductase: CW732_03665.
3) (S)-4-Amino-5-oxopentanoate => 5-Aminolevulinate. 5-Aminolevulinate <=> (S)-4-Amino-5-oxopentanoate (R02272, EC 5.4.3.8). Catalysed by glutamate-1-semialdehyde 2,1-aminomutase: hemL (CW732_00065).
4) 5-Aminolevulinate => Porphobilinogen. 2 5-Aminolevulinate <=> Porphobilinogen + 2 H2O (R00036, EC 4.2.1.24). Catalysed by porphobilinogen synthase: CW732_03615.
5) Porphobilinogen => Hydroxymethylbilane. 4 Porphobilinogen + H2O <=> Hydroxymethylbilane + 4 Ammonia (R00084, EC 2.5.1.61). Catalysed by hydroxymethylbilane synthase: CW732_03660.
6) Hydroxymethylbilane => Uroporphyrinogen III. Hydroxymethylbilane <=> Uroporphyrinogen III + H2O (R03165, EC 4.2.1.75). Catalysed by uroporphyrinogen-III synthase: CW732_01480.
7) Uroporphyrinogen III => Coproporphyrinogen III. Uroporphyrinogen III <=> Coproporphyrinogen III + 4 CO2 (R03197, EC 4.1.1.37). Catalysed by uroporphyrinogen decarboxylase: hemE (CW732_03650).
8) Coproporphyrinogen III => Protoporphyrinogen IX. Coproporphyrinogen III + Oxygen <=> Protoporphyrinogen IX + 2 CO2 + 2 H2O (R03220, EC 1.3.3.3). Catalysed by coproporphyrinogen III oxidase: CW732_03635. Alternatively: Coproporphyrinogen III + 2 S-Adenosyl-L-methionine <=> Protoporphyrinogen IX + 2 CO2 + 2 L-Methionine + 2 5'-Deoxyadenosine (R06895, EC 1.3.98.3). Catalysed by oxygen-independent coproporphyrinogen III oxidase: hemN (CW732_15040).
9) Protoporphyrinogen IX => Protoporphyrin. Protoporphyrinogen IX + 3 Acceptor <=> Protoporphyrin + 3 Reduced acceptor (R12605, EC 1.3.99.-). Catalysed by protoporphyrinogen IX oxidase: CW732_03690.
10) Protoporphyrin => Heme. Protoporphyrin + Fe2+ <=> Heme + 2 H+ (R00310, EC 4.98.1.1). Catalysed by protoporphyrin/coproporphyrin ferrochelatase: CW732_03680.

NAD biosynthesis, tryptophan => quinolinate => NAD (module M00912, complete in this genome)
1) L-Tryptophan => L-Formylkynurenine. L-Tryptophan + Oxygen <=> L-Formylkynurenine (R00678, EC 1.13.11.11). Catalysed by tryptophan 2,3-dioxygenase: CW732_01675.
2) L-Formylkynurenine => L-Kynurenine. L-Formylkynurenine + H2O <=> Formate + L-Kynurenine (R01959, EC 3.5.1.9). Catalysed by arylformamidase: CW732_01220.
3) L-Kynurenine => 3-Hydroxy-L-kynurenine. L-Kynurenine + Oxygen + NADPH + H+ <=> 3-Hydroxy-L-kynurenine + NADP+ + H2O (R01960, EC 1.14.13.9). Catalysed by kynurenine 3-monooxygenase: CW732_07070.
4) 3-Hydroxy-L-kynurenine => 3-Hydroxyanthranilate. 3-Hydroxy-L-kynurenine + H2O <=> 3-Hydroxyanthranilate + L-Alanine (R02668, EC 3.7.1.3). Catalysed by kynureninase: kynU (CW732_07075).
5) 3-Hydroxyanthranilate => 2-Amino-3-carboxymuconate semialdehyde. 3-Hydroxyanthranilate + Oxygen <=> 2-Amino-3-carboxymuconate semialdehyde (R02665, EC 1.13.11.6). Catalysed by 3-hydroxyanthranilate 3,4-dioxygenase: CW732_07045.
6) 2-Amino-3-carboxymuconate semialdehyde => Quinolinate. Quinolinate + H2O <=> 2-Amino-3-carboxymuconate semialdehyde (R04293). Non-enzymatic.
7) Quinolinate => Nicotinate D-ribonucleotide. Nicotinate D-ribonucleotide + Diphosphate + CO2 <=> Quinolinate + 5-Phospho-alpha-D-ribose 1-diphosphate (R03348, EC 2.4.2.19). Catalysed by nicotinate-nucleotide pyrophosphorylase (carboxylating): nadC (CW732_09880).
8) Nicotinate D-ribonucleotide => Deamino-NAD+. ATP + Nicotinate D-ribonucleotide <=> Diphosphate + Deamino-NAD+ (R03005, EC 2.7.7.18). Catalysed by nicotinate-nucleotide adenylyltransferase: CW732_01935.
9) Deamino-NAD+ => NAD+. ATP + Deamino-NAD+ + Ammonia <=> AMP + Diphosphate + NAD+ (R00189, EC 6.3.1.5). Catalysed by NAD+ synthase: nadE (CW732_00250).

Pyrimidine ribonucleotide biosynthesis, UMP => UDP/UTP,CDP/CTP (module M00052, complete in this genome)
1) UMP <=> UDP. ATP + UMP <=> ADP + UDP (R00158, EC 2.7.4.22). Catalysed by uridylate kinase: CW732_05475.
2) UDP <=> UTP. ATP + UDP <=> ADP + UTP (R00156, EC 2.7.4.6). Catalysed by nucleoside-diphosphate kinase: CW732_17115.
3) UTP => CTP. ATP + UTP + Ammonia <=> ADP + Orthophosphate + CTP (R00571, EC 6.3.4.2). Catalysed by CTP synthase: CW732_08665. Alternatively: ATP + UTP + L-Glutamine + H2O <=> ADP + Orthophosphate + CTP + L-Glutamate (R00573, EC 6.3.4.2). Catalysed by CTP synthase: CW732_08665.
4) CTP <=> CDP. ATP + CDP <=> ADP + CTP (R00570, EC 2.7.4.6). Catalysed by nucleoside-diphosphate kinase: CW732_17115.

Coenzyme A biosynthesis, pantothenate => CoA (module M00120, complete in this genome)
1) Pantothenate => D-4'-Phosphopantothenate. ATP + Pantothenate <=> ADP + D-4'-Phosphopantothenate (R03018, EC 2.7.1.33). Catalysed by type III pantothenate kinase: CW732_05720.
2) D-4'-Phosphopantothenate => (R)-4'-Phosphopantothenoyl-L-cysteine. CTP + D-4'-Phosphopantothenate + L-Cysteine <=> CMP + Diphosphate + (R)-4'-Phosphopantothenoyl-L-cysteine (R04231, EC 6.3.2.5). Catalysed by phosphopantothenoylcysteine decarboxylase / phosphopantothenate---cysteine ligase: coaBC (CW732_10400).
3) (R)-4'-Phosphopantothenoyl-L-cysteine => Pantetheine 4'-phosphate. (R)-4'-Phosphopantothenoyl-L-cysteine <=> Pantetheine 4'-phosphate + CO2 (R03269, EC 4.1.1.36). Catalysed by phosphopantothenoylcysteine decarboxylase / phosphopantothenate---cysteine ligase: coaBC.
4) Pantetheine 4'-phosphate => Dephospho-CoA. ATP + Pantetheine 4'-phosphate <=> Diphosphate + Dephospho-CoA (R03035, EC 2.7.7.3). Catalysed by pantetheine-phosphate adenylyltransferase: CW732_18935.
5) Dephospho-CoA => CoA. ATP + Dephospho-CoA <=> ADP + CoA (R00130, EC 2.7.1.24). Catalysed by dephospho-CoA kinase: CW732_10440.

Adenine ribonucleotide biosynthesis, IMP => ADP,ATP (module M00049, complete in this genome)
1) IMP => N6-(1,2-Dicarboxyethyl)-AMP. GTP + IMP + L-Aspartate <=> GDP + Orthophosphate + N6-(1,2-Dicarboxyethyl)-AMP (R01135, EC 6.3.4.4). Catalysed by adenylosuccinate synthase: CW732_08080, CW732_18855.
2) N6-(1,2-Dicarboxyethyl)-AMP => AMP. N6-(1,2-Dicarboxyethyl)-AMP <=> Fumarate + AMP (R01083, EC 4.3.2.2). Catalysed by adenylosuccinate lyase: CW732_16215.
3) AMP => ADP. ATP + AMP <=> 2 ADP (R00127, EC 2.7.4.3). Catalysed by adenylate kinase: CW732_07360.
4) ADP => ATP. ATP + NDP <=> ADP + Nucleoside triphosphate (R00331, EC 2.7.4.6). Catalysed by nucleoside-diphosphate kinase: CW732_17115.

Lipoic acid biosynthesis, plants and bacteria, octanoyl-ACP => dihydrolipoyl-E2/H (module M00881, complete in this genome)
1) Octanoyl-[acp] => [Lipoyl-carrier protein E2]-N6-octanoyl-L-lysine. Octanoyl-[acp] + Lipoyl-carrier protein E2 <=> [Lipoyl-carrier protein E2]-N6-octanoyl-L-lysine + Acyl-carrier protein (R12427, EC 2.3.1.181). Catalysed by lipoyl(octanoyl) transferase: CW732_00025.
2) [Lipoyl-carrier protein E2]-N6-octanoyl-L-lysine => Enzyme N6-(dihydrolipoyl)lysine. [Lipoyl-carrier protein E2]-N6-octanoyl-L-lysine + [Fe-S] cluster scaffold protein carrying a [4Fe-4S]2+ cluster + 2 S-Adenosyl-L-methionine + 2 Reduced [2Fe-2S] ferredoxin + 8 H+ <=> Enzyme N6-(dihydrolipoyl)lysine + [Fe-S] cluster scaffold protein + 2 Hydrogen sulfide + 4 Fe2+ + 2 L-Methionine + 2 5'-Deoxyadenosine + 2 Oxidized [2Fe-2S] ferredoxin (R12423, EC 2.8.1.8). Catalysed by lipoyl synthase: lipA (CW732_07120).
3) From the substrate of step 1: Octanoyl-[acp] => [Glycine cleavage system H]-N6-octanoyl-L-lysine. Octanoyl-[acp] + Glycine cleavage system H <=> [Glycine cleavage system H]-N6-octanoyl-L-lysine + Acyl-carrier protein (R12428, EC 2.3.1.181). Catalysed by lipoyl(octanoyl) transferase: CW732_00025.
4) [Glycine cleavage system H]-N6-octanoyl-L-lysine => Dihydrolipoylprotein. [Glycine cleavage system H]-N6-octanoyl-L-lysine + [Fe-S] cluster scaffold protein carrying a [4Fe-4S]2+ cluster + 2 S-Adenosyl-L-methionine + 2 Reduced [2Fe-2S] ferredoxin + 8 H+ <=> Dihydrolipoylprotein + [Fe-S] cluster scaffold protein + 2 Hydrogen sulfide + 4 Fe2+ + 2 L-Methionine + 2 5'-Deoxyadenosine + 2 Oxidized [2Fe-2S] ferredoxin (R12424, EC 2.8.1.8). Catalysed by lipoyl synthase: lipA.

Riboflavin biosynthesis, plants and bacteria, GTP => riboflavin/FMN/FAD (module M00125, partly present)
1) GTP => 2,5-Diamino-6-(5-phospho-D-ribosylamino)pyrimidin-4(3H)-one. GTP + 4 H2O <=> Formate + 2,5-Diamino-6-(5-phospho-D-ribosylamino)pyrimidin-4(3H)-one + 2 Orthophosphate (R00425, EC 3.5.4.25). Catalysed by 3,4-dihydroxy 2-butanone 4-phosphate synthase / GTP cyclohydrolase II: ribB (CW732_11010).
2) 2,5-Diamino-6-(5-phospho-D-ribosylamino)pyrimidin-4(3H)-one => 5-Amino-6-(5'-phosphoribosylamino)uracil. 2,5-Diamino-6-(5-phospho-D-ribosylamino)pyrimidin-4(3H)-one + H2O <=> 5-Amino-6-(5'-phosphoribosylamino)uracil + Ammonia (R03459, EC 3.5.4.26). Catalysed by diaminohydroxyphosphoribosylaminopyrimidine deaminase / 5-amino-6-(5-phosphoribosylamino)uracil reductase: ribD (CW732_10335).
3) 5-Amino-6-(5'-phosphoribosylamino)uracil => 5-Amino-6-(5'-phospho-D-ribitylamino)uracil. 5-Amino-6-(5'-phospho-D-ribitylamino)uracil + NADP+ <=> 5-Amino-6-(5'-phosphoribosylamino)uracil + NADPH + H+ (R03458, EC 1.1.1.193). Catalysed by diaminohydroxyphosphoribosylaminopyrimidine deaminase / 5-amino-6-(5-phosphoribosylamino)uracil reductase: ribD.
4) 5-Amino-6-(5'-phospho-D-ribitylamino)uracil => 5-Amino-6-(1-D-ribitylamino)uracil. Reaction R07280. No gene is listed for this step.
5) New starting compound: D-Ribulose 5-phosphate => L-3,4-Dihydroxybutan-2-one 4-phosphate. D-Ribulose 5-phosphate <=> L-3,4-Dihydroxybutan-2-one 4-phosphate + Formate (R07281, EC 4.1.99.12). Catalysed by 3,4-dihydroxy 2-butanone 4-phosphate synthase: ribB (CW732_19120); 3,4-dihydroxy 2-butanone 4-phosphate synthase / GTP cyclohydrolase II: ribB.
6) 5-Amino-6-(1-D-ribitylamino)uracil + L-3,4-Dihydroxybutan-2-one 4-phosphate => 6,7-Dimethyl-8-(D-ribityl)lumazine. 5-Amino-6-(1-D-ribitylamino)uracil + L-3,4-Dihydroxybutan-2-one 4-phosphate <=> 6,7-Dimethyl-8-(D-ribityl)lumazine + 2 H2O + Orthophosphate (R04457, EC 2.5.1.78). Catalysed by 6,7-dimethyl-8-ribityllumazine synthase: CW732_17080.
7) 6,7-Dimethyl-8-(D-ribityl)lumazine => Riboflavin. 2 6,7-Dimethyl-8-(D-ribityl)lumazine <=> Riboflavin + 5-Amino-6-(1-D-ribitylamino)uracil (R00066, EC 2.5.1.9). Catalysed by riboflavin synthase: CW732_02680.
8) Riboflavin => FMN. ATP + Riboflavin <=> ADP + FMN (R00549, EC 2.7.1.26). Catalysed by riboflavin kinase / FMN adenylyltransferase: CW732_05060.
9) FMN => FAD. ATP + FMN <=> Diphosphate + FAD (R00161, EC 2.7.7.2). Catalysed by riboflavin kinase / FMN adenylyltransferase: CW732_05060.

Pimeloyl-ACP biosynthesis, BioC-BioH pathway, malonyl-ACP => pimeloyl-ACP (module M00572, partly present)
1) Malonyl-[acyl-carrier protein] => Malonyl-[acp] methyl ester. Reaction R09543. No gene is listed for this step.
2) Malonyl-[acp] methyl ester => 3-Ketoglutaryl-[acp] methyl ester. Malonyl-[acp] methyl ester + Malonyl-[acyl-carrier protein] <=> 3-Ketoglutaryl-[acp] methyl ester + CO2 + Acyl-carrier protein (R10115, EC 2.3.1.179, 2.3.1.41). Catalysed by 3-oxoacyl-[acyl-carrier-protein] synthase I: CW732_02580; 3-oxoacyl-[acyl-carrier-protein] synthase II: fabF (CW732_02265).
3) 3-Ketoglutaryl-[acp] methyl ester => 3-Hydroxyglutaryl-[acp] methyl ester. 3-Ketoglutaryl-[acp] methyl ester + NADPH + H+ <=> 3-Hydroxyglutaryl-[acp] methyl ester + NADP+ (R10116, EC 1.1.1.100). Catalysed by 3-oxoacyl-[acyl-carrier protein] reductase: CW732_05835, CW732_06475, CW732_07050, CW732_10095, fabG (CW732_13470), CW732_19180.
4) 3-Hydroxyglutaryl-[acp] methyl ester => Enoylglutaryl-[acp] methyl ester. 3-Hydroxyglutaryl-[acp] methyl ester <=> Enoylglutaryl-[acp] methyl ester + H2O (R10117, EC 4.2.1.59). Catalysed by 3-hydroxyacyl-[acyl-carrier-protein] dehydratase: CW732_02585.
5) Enoylglutaryl-[acp] methyl ester => Glutaryl-[acp] methyl ester. Enoylglutaryl-[acp] methyl ester + NADPH + H+ <=> Glutaryl-[acp] methyl ester + NADP+ (R10118, EC 1.3.1.10). Catalysed by enoyl-[acyl-carrier protein] reductase I: CW732_10415.
6) Glutaryl-[acp] methyl ester => 3-Ketopimeloyl-[acp] methyl ester. Glutaryl-[acp] methyl ester + Malonyl-[acyl-carrier protein] <=> 3-Ketopimeloyl-[acp] methyl ester + CO2 + Acyl-carrier protein (R10119, EC 2.3.1.179, 2.3.1.41). Catalysed by 3-oxoacyl-[acyl-carrier-protein] synthase I: CW732_02580; 3-oxoacyl-[acyl-carrier-protein] synthase II: fabF.
7) 3-Ketopimeloyl-[acp] methyl ester => 3-Hydroxypimeloyl-[acp] methyl ester. 3-Ketopimeloyl-[acp] methyl ester + NADPH + H+ <=> 3-Hydroxypimeloyl-[acp] methyl ester + NADP+ (R10120, EC 1.1.1.100). Catalysed by 3-oxoacyl-[acyl-carrier protein] reductase: CW732_05835, CW732_06475, CW732_07050, CW732_10095, fabG, CW732_19180.
8) 3-Hydroxypimeloyl-[acp] methyl ester => Enoylpimeloyl-[acp] methyl ester. 3-Hydroxypimeloyl-[acp] methyl ester <=> Enoylpimeloyl-[acp] methyl ester + H2O (R10121, EC 4.2.1.59). Catalysed by 3-hydroxyacyl-[acyl-carrier-protein] dehydratase: CW732_02585.
9) Enoylpimeloyl-[acp] methyl ester => Pimeloyl-[acyl-carrier protein] methyl ester. Enoylpimeloyl-[acp] methyl ester + NADPH + H+ <=> Pimeloyl-[acyl-carrier protein] methyl ester + NADP+ (R10122, EC 1.3.1.10). Catalysed by enoyl-[acyl-carrier protein] reductase I: CW732_10415.
10) Pimeloyl-[acyl-carrier protein] methyl ester => Pimeloyl-[acyl-carrier protein]. Reaction R09725. No gene is listed for this step.

Tetrahydrofolate biosynthesis, GTP => THF (module M00126, partly present)
1) GTP => Formamidopyrimidine nucleoside triphosphate. GTP + H2O <=> Formamidopyrimidine nucleoside triphosphate (R00428, EC 3.5.4.16). Catalysed by GTP cyclohydrolase IA: CW732_10105, folE (CW732_11615), CW732_17695.
2) Formamidopyrimidine nucleoside triphosphate => 2,5-Diaminopyrimidine nucleoside triphosphate. Formamidopyrimidine nucleoside triphosphate + H2O <=> 2,5-Diaminopyrimidine nucleoside triphosphate + Formate (R05046, EC 3.5.4.16). Catalysed by GTP cyclohydrolase IA: CW732_10105, folE, CW732_17695.
3) 2,5-Diaminopyrimidine nucleoside triphosphate <=> 2,5-Diamino-6-(5'-triphosphoryl-3',4'-trihydroxy-2'-oxopentyl)-amino-4-oxopyrimidine (R05048, EC 3.5.4.16). Catalysed by GTP cyclohydrolase IA: CW732_10105, folE, CW732_17695.
4) 2,5-Diamino-6-(5'-triphosphoryl-3',4'-trihydroxy-2'-oxopentyl)-amino-4-oxopyrimidine => 7,8-Dihydroneopterin 3'-triphosphate. 7,8-Dihydroneopterin 3'-triphosphate + H2O <=> 2,5-Diamino-6-(5'-triphosphoryl-3',4'-trihydroxy-2'-oxopentyl)-amino-4-oxopyrimidine (R04639, EC 3.5.4.16). Catalysed by GTP cyclohydrolase IA: CW732_10105, folE, CW732_17695.
5) 7,8-Dihydroneopterin 3'-triphosphate => Dihydroneopterin phosphate. Reaction R04638. No gene is listed for this step.
6) Dihydroneopterin phosphate => 7,8-Dihydroneopterin. Reaction R04621. No gene is listed for this step.
- Alternative to steps 5-6: 7,8-Dihydroneopterin 3'-triphosphate => 7,8-Dihydroneopterin. 7,8-Dihydroneopterin 3'-triphosphate + 3 H2O <=> 7,8-Dihydroneopterin + 3 Orthophosphate (R04620, EC 3.1.3.1). Catalysed by alkaline phosphatase D: CW732_14775.
7) 7,8-Dihydroneopterin => 6-(Hydroxymethyl)-7,8-dihydropterin. 7,8-Dihydroneopterin <=> Glycolaldehyde + 6-(Hydroxymethyl)-7,8-dihydropterin (R03504, EC 4.1.2.25). Catalysed by 7,8-dihydroneopterin aldolase/epimerase/oxygenase: folB (CW732_03000).
8) 6-(Hydroxymethyl)-7,8-dihydropterin => 6-Hydroxymethyl-7,8-dihydropterin diphosphate. Reaction R03503. No gene is listed for this step.
9) From the product of step 7: 6-(Hydroxymethyl)-7,8-dihydropterin => Dihydropteroate. 6-(Hydroxymethyl)-7,8-dihydropterin + 4-Aminobenzoate <=> Dihydropteroate + H2O (R03066, EC 2.5.1.15). Catalysed by dihydropteroate synthase: folP (CW732_17615).
10) From the product of step 8: 6-Hydroxymethyl-7,8-dihydropterin diphosphate => Dihydropteroate. 6-Hydroxymethyl-7,8-dihydropterin diphosphate + 4-Aminobenzoate <=> Diphosphate + Dihydropteroate (R03067, EC 2.5.1.15). Catalysed by dihydropteroate synthase: folP.
11) Dihydropteroate => Dihydrofolate. ATP + Dihydropteroate + L-Glutamate <=> ADP + Orthophosphate + Dihydrofolate (R02237, EC 6.3.2.12, 6.3.2.17). Catalysed by dihydrofolate synthase / folylpolyglutamate synthase: CW732_19250.
12) Dihydrofolate <=> Tetrahydrofolate. Tetrahydrofolate + NAD+ <=> Dihydrofolate + NADH + H+ (R00936, EC 1.5.1.3). Catalysed by dihydrofolate reductase: CW732_06495. Alternatively: Tetrahydrofolate + NADP+ <=> Dihydrofolate + NADPH + H+ (R00939, EC 1.5.1.3). Catalysed by dihydrofolate reductase: CW732_06495.

Menaquinone biosynthesis, chorismate (+ polyprenyl-PP) => menaquinol (module M00116, partly present)
1) Chorismate <=> Isochorismate. Reaction R01717. No gene is listed for this step.
2) Isochorismate => 2-Succinyl-5-enolpyruvyl-6-hydroxy-3-cyclohexene-1-carboxylate. Isochorismate + 2-Oxoglutarate <=> 2-Succinyl-5-enolpyruvyl-6-hydroxy-3-cyclohexene-1-carboxylate + CO2 (R08165, EC 2.2.1.9). Catalysed by 2-succinyl-5-enolpyruvyl-6-hydroxy-3-cyclohexene-1-carboxylate synthase: CW732_14125.
3) 2-Succinyl-5-enolpyruvyl-6-hydroxy-3-cyclohexene-1-carboxylate => (1R,6R)-6-Hydroxy-2-succinylcyclohexa-2,4-diene-1-carboxylate. Reaction R08166. No gene is listed for this step.
4) (1R,6R)-6-Hydroxy-2-succinylcyclohexa-2,4-diene-1-carboxylate => 2-Succinylbenzoate. 2-Succinylbenzoate + H2O <=> (1R,6R)-6-Hydroxy-2-succinylcyclohexa-2,4-diene-1-carboxylate (R04031, EC 4.2.1.113). Catalysed by o-succinylbenzoate synthase: CW732_14075.
5) 2-Succinylbenzoate => 2-Succinylbenzoyl-CoA. ATP + 2-Succinylbenzoate + CoA <=> AMP + Diphosphate + 2-Succinylbenzoyl-CoA (R04030, EC 6.2.1.26). Catalysed by o-succinylbenzoate---CoA ligase: CW732_14065.
6) 2-Succinylbenzoyl-CoA => 1,4-Dihydroxy-2-naphthoyl-CoA. 2-Succinylbenzoyl-CoA <=> 1,4-Dihydroxy-2-naphthoyl-CoA + H2O (R07263, EC 4.1.3.36). Catalysed by naphthoate synthase: CW732_14095.
7) 1,4-Dihydroxy-2-naphthoyl-CoA => 1,4-Dihydroxy-2-naphthoate. 1,4-Dihydroxy-2-naphthoyl-CoA + H2O <=> 1,4-Dihydroxy-2-naphthoate + CoA (R07262, EC 3.1.2.28). Catalysed by 1,4-dihydroxy-2-naphthoyl-CoA hydrolase: CW732_14135.
8) 1,4-Dihydroxy-2-naphthoate + all-trans-Polyprenyl diphosphate => Demethylmenaquinol. all-trans-Polyprenyl diphosphate + 1,4-Dihydroxy-2-naphthoate <=> Demethylmenaquinol + Diphosphate + CO2 (R10757, EC 2.5.1.74). Catalysed by 1,4-dihydroxy-2-naphthoate polyprenyltransferase: menA (CW732_14090).
9) Demethylmenaquinol => Menaquinol. Demethylmenaquinol + S-Adenosyl-L-methionine <=> Menaquinol + S-Adenosyl-L-homocysteine (R09736, EC 2.1.1.163). Catalysed by demethylmenaquinone methyltransferase / 2-methoxy-6-polyprenyl-1,4-benzoquinol methylase: CW732_06125.

Siroheme biosynthesis, glutamyl-tRNA => siroheme (module M00846, partly present)
1) L-Glutamyl-tRNA(Glu) => (S)-4-Amino-5-oxopentanoate. Reaction R04109 (CW732_03665), as in step 2 of module M00121.
2) (S)-4-Amino-5-oxopentanoate => 5-Aminolevulinate. Reaction R02272 (hemL), as in step 3 of module M00121.
3) 5-Aminolevulinate => Porphobilinogen. Reaction R00036 (CW732_03615), as in step 4 of module M00121.
4) Porphobilinogen => Hydroxymethylbilane. Reaction R00084 (CW732_03660), as in step 5 of module M00121.
5) Hydroxymethylbilane => Uroporphyrinogen III. Reaction R03165 (CW732_01480), as in step 6 of module M00121.
6) Uroporphyrinogen III => Precorrin 2. 2 S-Adenosyl-L-methionine + Uroporphyrinogen III <=> 2 S-Adenosyl-L-homocysteine + Precorrin 2 (R03194, EC 2.1.1.107). Catalysed by uroporphyrin-III C-methyltransferase: cobA (CW732_06230), cobA (CW732_15480).
7) Precorrin 2 => Sirohydrochlorin. Precorrin 2 + NAD+ <=> Sirohydrochlorin + NADH + H+ (R03947, EC 1.3.1.76). Catalysed by precorrin-2 dehydrogenase: CW732_06235, CW732_15485.
8) Sirohydrochlorin => Siroheme. Reaction R02864. No gene is listed for this step.

Thiamine biosynthesis, prokaryotes, AIR (+ DXP/tyrosine) => TMP/TPP (module M00127, partly present)
1) Sulfur-carrier protein => Adenylyl-[sulfur-carrier protein]. Reaction R07459. No gene is listed for this step.
2) Adenylyl-[sulfur-carrier protein] => Thiocarboxy-[sulfur-carrier protein]. Reaction R07461. No gene is listed for this step.
3) New starting compound: L-Tyrosine => Iminoglycine. L-Tyrosine + S-Adenosyl-L-methionine + Reduced acceptor <=> Iminoglycine + 4-Cresol + 5'-Deoxyadenosine + L-Methionine + Acceptor (R10246, EC 4.1.99.19). Catalysed by 2-iminoacetate synthase: thiH (CW732_12735).
4) 1-Deoxy-D-xylulose 5-phosphate + Iminoglycine + Thiocarboxy-[sulfur-carrier protein] => 2-[(2R,5Z)-2-Carboxy-4-methylthiazol-5(2H)-ylidene]ethyl phosphate. 1-Deoxy-D-xylulose 5-phosphate + Iminoglycine + Thiocarboxy-[sulfur-carrier protein] <=> 2-[(2R,5Z)-2-Carboxy-4-methylthiazol-5(2H)-ylidene]ethyl phosphate + Sulfur-carrier protein + 2 H2O (R10247, EC 2.8.1.10). Catalysed by thiazole synthase: CW732_12730.
5) 2-[(2R,5Z)-2-Carboxy-4-methylthiazol-5(2H)-ylidene]ethyl phosphate => 2-(2-Carboxy-4-methylthiazol-5-yl)ethyl phosphate. Reaction R09977. No gene is listed for this step.
6) New starting compound: Aminoimidazole ribotide => 4-Amino-2-methyl-5-(phosphooxymethyl)pyrimidine. Aminoimidazole ribotide + S-Adenosyl-L-methionine <=> 4-Amino-2-methyl-5-(phosphooxymethyl)pyrimidine + 5'-Deoxyadenosine + L-Methionine + Formate + CO (R03472, EC 4.1.99.17). Catalysed by phosphomethylpyrimidine synthase: CW732_12710.
7) 4-Amino-2-methyl-5-(phosphooxymethyl)pyrimidine => 4-Amino-5-hydroxymethyl-2-methylpyrimidine diphosphate. ATP + 4-Amino-2-methyl-5-(phosphooxymethyl)pyrimidine <=> ADP + 4-Amino-5-hydroxymethyl-2-methylpyrimidine diphosphate (R04509, EC 2.7.4.7). Catalysed by hydroxymethylpyrimidine/phosphomethylpyrimidine kinase: CW732_12720.
8) 4-Amino-5-hydroxymethyl-2-methylpyrimidine diphosphate + 2-(2-Carboxy-4-methylthiazol-5-yl)ethyl phosphate => Thiamin monophosphate. 4-Amino-5-hydroxymethyl-2-methylpyrimidine diphosphate + 2-(2-Carboxy-4-methylthiazol-5-yl)ethyl phosphate <=> Thiamin monophosphate + Diphosphate + CO2 (R10712, EC 2.5.1.3). Catalysed by thiamine-phosphate pyrophosphorylase: CW732_12715, thiE (CW732_12725), CW732_12830.
9) Thiamin monophosphate => Thiamin diphosphate. ATP + Thiamin monophosphate <=> ADP + Thiamin diphosphate (R00617, EC 2.7.4.16). Catalysed by thiamine-monophosphate kinase: thiL (CW732_04055).

De novo pyrimidine biosynthesis, glutamine (+ PRPP) => UMP (module M00051, partly present)
1) L-Glutamine => Carbamoyl phosphate. 2 ATP + L-Glutamine + HCO3- + H2O <=> 2 ADP + Orthophosphate + L-Glutamate + Carbamoyl phosphate (R00575, EC 6.3.5.5). Catalysed by carbamoyl-phosphate synthase large subunit: CW732_16370; carbamoyl-phosphate synthase small subunit: CW732_17930.
2) Carbamoyl phosphate => N-Carbamoyl-L-aspartate. Carbamoyl phosphate + L-Aspartate <=> Orthophosphate + N-Carbamoyl-L-aspartate (R01397, EC 2.1.3.2). Catalysed by aspartate carbamoyltransferase catalytic subunit: CW732_11405.
3) N-Carbamoyl-L-aspartate => (S)-Dihydroorotate. (S)-Dihydroorotate + H2O <=> N-Carbamoyl-L-aspartate (R01993, EC 3.5.2.3). Catalysed by dihydroorotase: CW732_01465, CW732_11560.
4) (S)-Dihydroorotate => Orotate. (S)-Dihydroorotate + Quinone <=> Orotate + Hydroquinone (R01868, EC 1.3.5.2). Catalysed by dihydroorotate dehydrogenase: CW732_09295.
5) Orotate + 5-Phospho-alpha-D-ribose 1-diphosphate => Orotidine 5'-phosphate. Orotidine 5'-phosphate + Diphosphate <=> Orotate + 5-Phospho-alpha-D-ribose 1-diphosphate (R01870, EC 2.4.2.10). Catalysed by orotate phosphoribosyltransferase: CW732_18980.
6) Orotidine 5'-phosphate => UMP. Orotidine 5'-phosphate <=> UMP + CO2 (R00965, EC 4.1.1.23). Catalysed by orotidine-5'-phosphate decarboxylase: pyrF (CW732_17450).

Pantothenate biosynthesis, valine/L-aspartate => pantothenate (module M00119, partly present)
1) L-Valine <=> 3-Methyl-2-oxobutanoic acid. L-Valine + 2-Oxoglutarate <=> 3-Methyl-2-oxobutanoic acid + L-Glutamate (R01214, EC 2.6.1.42). Catalysed by branched-chain amino acid aminotransferase: CW732_09950, CW732_17335.
2) 3-Methyl-2-oxobutanoic acid => 2-Dehydropantoate. 5,10-Methylenetetrahydrofolate + 3-Methyl-2-oxobutanoic acid + H2O <=> Tetrahydrofolate + 2-Dehydropantoate (R01226, EC 2.1.2.11). Catalysed by 3-methyl-2-oxobutanoate hydroxymethyltransferase: panB (CW732_11360).
3) 2-Dehydropantoate => (R)-Pantoate. Reaction R02472. No gene is listed for this step.
4) New starting compound: L-Aspartate => beta-Alanine. L-Aspartate <=> beta-Alanine + CO2 (R00489, EC 4.1.1.11). Catalysed by aspartate 1-decarboxylase: CW732_01765.
5) (R)-Pantoate + beta-Alanine => Pantothenate. ATP + (R)-Pantoate + beta-Alanine <=> AMP + Diphosphate + Pantothenate (R02473, EC 6.3.2.1). Catalysed by pantoate--beta-alanine ligase: CW732_01770.

Molybdenum cofactor biosynthesis, GTP => molybdenum cofactor (module M00880, partly present)
1) GTP => (8S)-3',8-Cyclo-7,8-dihydroguanosine 5'-triphosphate. GTP + S-Adenosyl-L-methionine + Reduced acceptor <=> (8S)-3',8-Cyclo-7,8-dihydroguanosine 5'-triphosphate + 5'-Deoxyadenosine + L-Methionine + Acceptor (R09394, EC 4.1.99.22). Catalysed by GTP 3',8-cyclase: moaA (CW732_15430).
2) (8S)-3',8-Cyclo-7,8-dihydroguanosine 5'-triphosphate => Precursor Z. (8S)-3',8-Cyclo-7,8-dihydroguanosine 5'-triphosphate + H2O <=> Precursor Z + Diphosphate (R11372, EC 4.6.1.17). Catalysed by cyclic pyranopterin monophosphate synthase: CW732_15425.
3) Precursor Z => Molybdopterin. Precursor Z + 2 Thiocarboxy-[sulfur-carrier protein] <=> Molybdopterin + 2 Sulfur-carrier protein (R09395, EC 2.8.1.12). Catalysed by molybdopterin synthase catalytic subunit: CW732_15420.
4) Molybdopterin => Adenylated molybdopterin. Reaction R09726. No gene is listed for this step.
5) Adenylated molybdopterin => Molybdoenzyme molybdenum cofactor. Adenylated molybdopterin + Molybdate <=> Molybdoenzyme molybdenum cofactor + AMP + H2O (R09735, EC 2.10.1.1). Catalysed by molybdopterin molybdotransferase: CW732_15390.

C1-unit interconversion, prokaryotes (module M00140, partly present)
1) Tetrahydrofolate => 5,10-Methylenetetrahydrofolate. 5,10-Methylenetetrahydrofolate + Glycine + H2O <=> Tetrahydrofolate + L-Serine (R00945, EC 2.1.2.1). Catalysed by glycine hydroxymethyltransferase: glyA (CW732_10660).
2) 5,10-Methylenetetrahydrofolate <=> 5,10-Methenyltetrahydrofolate. 5,10-Methylenetetrahydrofolate + NADP+ <=> 5,10-Methenyltetrahydrofolate + NADPH (R01220, EC 1.5.1.5). Catalysed by methylenetetrahydrofolate dehydrogenase (NADP+) / methenyltetrahydrofolate cyclohydrolase: CW732_17805.
3) 5,10-Methenyltetrahydrofolate <=> 10-Formyltetrahydrofolate. 5,10-Methenyltetrahydrofolate + H2O <=> 10-Formyltetrahydrofolate + H+ (R01655, EC 3.5.4.9). Catalysed by methylenetetrahydrofolate dehydrogenase (NADP+) / methenyltetrahydrofolate cyclohydrolase: CW732_17805.
4) 10-Formyltetrahydrofolate => Tetrahydrofolate. Reaction R00943. No gene is listed for this step.

Further reactions
- 2-Methoxy-6-all-trans-polyprenyl-1,4-benzoquinol => 5-Methoxy-2-methyl-3-(all-trans-polyprenyl)benzene-1,4-diol. S-Adenosyl-L-methionine + 2-Methoxy-6-all-trans-polyprenyl-1,4-benzoquinol <=> S-Adenosyl-L-homocysteine + 5-Methoxy-2-methyl-3-(all-trans-polyprenyl)benzene-1,4-diol (R09737, EC 2.1.1.201). Catalysed by demethylmenaquinone methyltransferase / 2-methoxy-6-polyprenyl-1,4-benzoquinol methylase: CW732_06125.
- Cob(II)yrinate a,c diamide => Adenosyl cobyrinate a,c diamide. 2 ATP + 2 Cob(II)yrinate a,c diamide + [Reduced NADPH---hemoprotein reductase] <=> 2 Triphosphate + 2 Adenosyl cobyrinate a,c diamide + [Oxidized NADPH---hemoprotein reductase] (R12184, EC 2.5.1.17). Catalysed by cob(I)alamin adenosyltransferase: CW732_08960.
- Coproporphyrin III => Fe-coproporphyrin III. Fe-coproporphyrin III + 2 H+ <=> Coproporphyrin III + Fe2+ (R11329, EC 4.99.1.9). Catalysed by protoporphyrin/coproporphyrin ferrochelatase: CW732_03680.
- D-Fructose 6-phosphate => D-Mannose 6-phosphate. D-Mannose 6-phosphate <=> D-Fructose 6-phosphate (R00772, EC 5.3.1.8). Catalysed by mannose-6-phosphate isomerase: CW732_01075, CW732_05100.
- UDP-glucose => UDP-glucuronate. UDP-glucose + H2O + 2 NAD+ <=> UDP-glucuronate + 2 NADH + 2 H+ (R00286, EC 1.1.1.22). Catalysed by UDPglucose 6-dehydrogenase: CW732_03275, CW732_03305.
- 2-Oxo-3-hydroxy-4-phosphobutanoate <=> O-Phospho-4-hydroxy-L-threonine. O-Phospho-4-hydroxy-L-threonine + 2-Oxoglutarate <=> 2-Oxo-3-hydroxy-4-phosphobutanoate + L-Glutamate (R05085, EC 2.6.1.52). Catalysed by phosphoserine aminotransferase: CW732_13625.
- 3-Amino-2-oxopropyl phosphate => Pyridoxine phosphate. 3-Amino-2-oxopropyl phosphate + 1-Deoxy-D-xylulose 5-phosphate <=> Pyridoxine phosphate + Orthophosphate + 2 H2O (R05838, EC 2.6.99.2). Catalysed by pyridoxine 5-phosphate synthase: CW732_00500.
- Pyridoxine phosphate => Pyridoxal phosphate. Pyridoxine phosphate + Oxygen <=> Hydrogen peroxide + Pyridoxal phosphate (R00278, EC 1.4.3.5). Catalysed by pyridoxamine 5'-phosphate oxidase: pdxH (CW732_11425).
- 3-Aminopropanal => beta-Alanine. 3-Aminopropanal + NAD+ + H2O <=> beta-Alanine + NADH + H+ (R00904, EC 1.2.1.3). Catalysed by aldehyde dehydrogenase (NAD+): CW732_11345.
- 12,18-Didecarboxysiroheme <=> Fe-coproporphyrin III (R12001). Catalysed by Fe-coproporphyrin III synthase: CW732_16350.
- 2-Methyl-6-solanyl-1,4-benzoquinol => Plastoquinol-9. S-Adenosyl-L-methionine + 2-Methyl-6-solanyl-1,4-benzoquinol <=> S-Adenosyl-L-homocysteine + Plastoquinol-9 (R10709, EC 2.1.1.295). Catalysed by MPBQ/MSBQ methyltransferase: CW732_07315.
- Chorismate => 4-Amino-4-deoxychorismate. Chorismate + L-Glutamine <=> 4-Amino-4-deoxychorismate + L-Glutamate (R01716, EC 2.6.1.85). Catalysed by para-aminobenzoate synthetase component I: CW732_11280.
- 2-Methyl-6-phytylquinol => 2,3-Dimethyl-5-phytylquinol. 2-Methyl-6-phytylquinol + S-Adenosyl-L-methionine <=> 2,3-Dimethyl-5-phytylquinol + S-Adenosyl-L-homocysteine (R07501, EC 2.1.1.295). Catalysed by MPBQ/MSBQ methyltransferase: CW732_07315.
- Phylloquinone => Phylloquinol. Phylloquinone + NADH + H+ <=> Phylloquinol + NAD+ (R03816, EC 1.6.5.2). Catalysed by NAD(P)H dehydrogenase (quinone): CW732_15955; NAD(P)H dehydrogenase (quinone): CW732_12935.
- Heme => Heme O. Heme + H2O + trans,trans-Farnesyl diphosphate <=> Heme O + Diphosphate (R07411, EC 2.5.1.141). Catalysed by heme o synthase: cyoE (CW732_00660).
- Heme O => Heme A. Heme O + H2O + 2 Acceptor <=> Heme A + 2 Reduced acceptor (R07412, EC 1.17.99.9). Catalysed by heme a synthase: CW732_07920.
- GTP => 7,8-Dihydroneopterin 3'-triphosphate. GTP + H2O <=> 7,8-Dihydroneopterin 3'-triphosphate + Formate (R00424, EC 3.5.4.16). Catalysed by GTP cyclohydrolase IA: CW732_10105, folE, CW732_17695.
- 7,8-Dihydroneopterin 3'-triphosphate => 6-Pyruvoyltetrahydropterin. 7,8-Dihydroneopterin 3'-triphosphate <=> 6-Pyruvoyltetrahydropterin + Triphosphate (R04286, EC 4.2.3.12). Catalysed by 6-pyruvoyltetrahydropterin/6-carboxytetrahydropterin synthase: CW732_02370, CW732_07720.
- 4-Methyl-5-(2-phosphooxyethyl)thiazole + 4-Amino-5-hydroxymethyl-2-methylpyrimidine diphosphate => Thiamin monophosphate. 4-Amino-5-hydroxymethyl-2-methylpyrimidine diphosphate + 4-Methyl-5-(2-phosphooxyethyl)thiazole <=> Diphosphate + Thiamin monophosphate (R03223, EC 2.5.1.3). Catalysed by thiamine-phosphate pyrophosphorylase: CW732_12715, thiE, CW732_12830.
- Menaquinone => Menaquinol. Menaquinone + H+ + NADH <=> Menaquinol + NAD+ (R02964, EC 1.6.5.2). Catalysed by NAD(P)H dehydrogenase (quinone): CW732_15955; NAD(P)H dehydrogenase (quinone): CW732_12935.
- NAD+ => NADP+. ATP + NAD+ <=> ADP + NADP+ (R00104, EC 2.7.1.23). Catalysed by NAD+ kinase: CW732_00490.
- Dihydrofolate <=> Folate. Dihydrofolate + NAD+ <=> Folate + NADH + H+ (R02235, EC 1.5.1.3). Catalysed by dihydrofolate reductase: CW732_06495.
- Folate => Tetrahydrofolate. Tetrahydrofolate + 2 NAD+ <=> Folate + 2 NADH + 2 H+ (R00937, EC 1.5.1.3). Catalysed by dihydrofolate reductase: CW732_06495.
- Tetrahydrofolate <=> THF-L-glutamate. ATP + Tetrahydrofolate + L-Glutamate <=> ADP + Orthophosphate + THF-L-glutamate (R00942, EC 6.3.2.17). Catalysed by dihydrofolate synthase / folylpolyglutamate synthase: CW732_19250.
- Folate => Tetrahydrofolate. Tetrahydrofolate + 2 NADP+ <=> Folate + 2 NADPH + 2 H+ (R00940, EC 1.5.1.3). Catalysed by dihydrofolate reductase: CW732_06495.
- Dihydrofolate <=> Folate. Dihydrofolate + NADP+ <=> Folate + NADPH + H+ (R02236, EC 1.5.1.3). Catalysed by dihydrofolate reductase: CW732_06495.
- UDP-glucuronate <=> UDP-D-galacturonate (R01385, EC 5.1.3.6). Catalysed by UDP-glucuronate 4-epimerase: CW732_08735.
- 4-Amino-5-hydroxymethyl-2-methylpyrimidine => 4-Amino-2-methyl-5-(phosphooxymethyl)pyrimidine. ATP + 4-Amino-5-hydroxymethyl-2-methylpyrimidine <=> ADP + 4-Amino-2-methyl-5-(phosphooxymethyl)pyrimidine (R03471, EC 2.7.1.49). Catalysed by hydroxymethylpyrimidine/phosphomethylpyrimidine kinase: CW732_12720.
- Enzyme N6-(dihydrolipoyl)lysine <=> Enzyme N6-(lipoyl)lysine. Enzyme N6-(dihydrolipoyl)lysine + NAD+ <=> Enzyme N6-(lipoyl)lysine + NADH + H+ (R07618, EC 1.8.1.4). Catalysed by dihydrolipoyl dehydrogenase: lpdA (CW732_11245), lpdA (CW732_14265).
- L-Methionine => S-Adenosyl-L-methionine. Orthophosphate + Diphosphate + S-Adenosyl-L-methionine <=> ATP + L-Methionine + H2O (R00177, EC 2.5.1.6). Catalysed by S-adenosylmethionine synthetase: CW732_06160.
- Nicotinamide => Nicotinate. Nicotinamide + H2O <=> Nicotinate + Ammonia (R01268, EC 3.5.1.19). Catalysed by nicotinamidase/pyrazinamidase: CW732_14885.
- Nicotinate => Nicotinate D-ribonucleotide. Nicotinate D-ribonucleotide + Diphosphate + ADP + Orthophosphate <=> Nicotinate + 5-Phospho-alpha-D-ribose 1-diphosphate + ATP + H2O + H+ (R01724, EC 6.3.4.21). Catalysed by nicotinate phosphoribosyltransferase: CW732_14880.
- Cob(I)alamin => Cobamide coenzyme. ATP + Cob(I)alamin <=> Triphosphate + Cobamide coenzyme (R01492, EC 2.5.1.17). Catalysed by cob(I)alamin adenosyltransferase: CW732_08960.
- 3-(4-Hydroxyphenyl)pyruvate => Homogentisate. 3-(4-Hydroxyphenyl)pyruvate + Oxygen <=> Homogentisate + CO2 (R02521, EC 1.13.11.27). Catalysed by 4-hydroxyphenylpyruvate dioxygenase: hppD (CW732_01685).
- L-Cysteine => [Enzyme]-S-sulfanylcysteine. [Enzyme]-cysteine + L-Cysteine <=> [Enzyme]-S-sulfanylcysteine + L-Alanine (R07460, EC 2.8.1.7). Catalysed by cysteine desulfurase: CW732_14335.
- 7,8-Dihydrobiopterin => Tetrahydrobiopterin. Tetrahydrobiopterin + NADP+ <=> 7,8-Dihydrobiopterin + NADPH + H+ (R11765, EC 1.5.1.3). Catalysed by dihydrofolate reductase: CW732_06495.
- THF-polyglutamate <=> THF-polyglutamate. ATP + THF-polyglutamate(n) + L-Glutamate <=> ADP + Orthophosphate + THF-polyglutamate(n+1) (R04241, EC 6.3.2.17). Catalysed by dihydrofolate synthase / folylpolyglutamate synthase: CW732_19250.

Modules complete in this genome
- Adenine ribonucleotide biosynthesis, IMP => ADP,ATP (M00049)
- Pyrimidine ribonucleotide biosynthesis, UMP => UDP/UTP,CDP/CTP (M00052)
- Coenzyme A biosynthesis, pantothenate => CoA (M00120)
- Heme biosynthesis, plants and bacteria, glutamate => heme (M00121)
- Lipoic acid biosynthesis, plants and bacteria, octanoyl-ACP => dihydrolipoyl-E2/H (M00881)
- NAD biosynthesis, tryptophan => quinolinate => NAD (M00912)
